One subsystem of AGORA2 Escherichia coli EC1736, a genome-scale metabolic model of Escherichia coli EC1736, version 2.01: 3 reactions and 2 genes.

1. 3-oxoadipyl-CoA thiolase, EC 2.3.1.174
   CoA + 3-Oxoadipyl-CoA => Acetyl-CoA + Succinyl-CoA  (cytosol)

2. 1,2-dihydrodihydroxybenzoate dehydrogenase, EC 1.3.1.25
   cis-1,2-dihydroxycyclohexa-3,5-diene-1-carboxylate + NAD+ => Catechol + CO2 + H+ + NADH  (cytosol)
   Genes: WP_000347633.1
   MetaNetX MNXR989

3. benzoylformate carboxy-lyase
   Benzoylformate + H+ <=> Benzaldehyde + CO2  (cytosol)
   Genes: ECEC1736_RS14210

Subsystem: Benzoate degradation